One subsystem of Model Exported from COBRA Toolbox (emilpaulitz/PCM), a genome-scale metabolic model of an organism or community that the file does not name: 3 reactions and 5 genes.

- Glutamine + H+, proton + Chorismate + 10.8698 prot_G00590 -> Glutamate + 4-Amino-4-deoxychorismate in the chloroplast. chorismate:L-glutamine aminotransferase; 2.6.1.85, encoded by ATShahdara_2G27450.
- 4-Amino-4-deoxychorismate + 1.62082 prot_A0A1I9LMN9 + 1.44073 prot_G00498 + 0.624061 prot_G01526 -> Pyruvate + H+, proton + 4-Aminobenzoate; p-ABA in the chloroplast. 4-amino-4-deoxychorismate pyruvate-lyase; 4.1.3.38, encoded by ATShahdara_2G28170 and ATShahdara_5G56540 and At3g55870.
- 4-Amino-4-deoxychorismate + 1.44073 prot_G00498 + 0.624061 prot_G01526 + 1.63162 prot_P32068 -> Pyruvate + H+, proton + 4-Aminobenzoate; p-ABA in the chloroplast. 4-amino-4-deoxychorismate pyruvate-lyase; 4.1.3.38, encoded by ATShahdara_2G28170 and ATShahdara_5G56540 and At5g05730.

Genes: ATShahdara_2G27450, ATShahdara_2G28170, ATShahdara_5G56540, At3g55870, At5g05730

Subsystem: MetaCyc:tetrahydrofolate biosynthesis II